Path2Models BMID000000141436: Galactose metabolism
Organism: Leuconostoc kimchii (strain IMSNU 11154 / KCTC 2386 / IH25)
18 reactions and 23 genes.
The model assigns no subsystems; reactions are grouped by the KEGG pathway of their KEGG reaction, so a group may be only a fragment of its pathway. Arrows are two-way because the pipeline did not curate directions.

reaction | equation | compartment | EC | gene rule | PMID
alpha-D-Glucose 1-phosphate 1,6-phosphomutase | alpha-D-glucose 6-phosphate(2-) <=> alpha-D-glucose 1-phosphate(2-) | intracellular | 5.4.2.10, 5.4.2.2, 5.4.2.5, 5.4.2.6, 5.4.2.8 | LKI_08375 or MetaCyc_GJOL_1747_MONOMER | -
UTP:alpha-D-glucose-1-phosphate uridylyltransferase | H(+) + diphosphate(3-) + UDP-D-glucose(2-) <=> H(+) + UTP (3-) + alpha-D-glucose 1-phosphate(2-) | intracellular | 2.7.7.9 | LKI_08355 or MetaCyc_GJOL_1743_MONOMER | -
UDP-glucose:alpha-D-galactose-1-phosphate uridylyltransferase | alpha-D-galactose 1-phosphate(2-) + UDP-D-glucose(2-) <=> alpha-D-glucose 1-phosphate(2-) + UDP-alpha-D-galactose | intracellular | 2.7.7.12 | LKI_00745 or MetaCyc_GJOL_149_MONOMER | -
UDP-glucose 4-epimerase | UDP-D-glucose(2-) <=> UDP-alpha-D-galactose | intracellular | 5.1.3.2 | LKI_06960 or MetaCyc_GJOL_1457_MONOMER | -
UTP:alpha-D-galactose-1-phosphate uridylyltransferase | H(+) + diphosphate(3-) + UDP-alpha-D-galactose <=> H(+) + UTP (3-) + alpha-D-galactose 1-phosphate(2-) | intracellular | 2.7.7.10 | LKI_00745 | -
ATP:D-galactose 1-phosphotransferase | H(+) + alpha-D-galactose 1-phosphate(2-) + ADP <=> ATP + D-galactopyranose | intracellular | 2.7.1.6 | LKI_00740 | -
Lactose galactohydrolase | H2O + lactose <=> D-galactopyranose + alpha-D-glucose | intracellular | 3.2.1.108, 3.2.1.23 | LKI_00730 | -
ATP:alpha-D-glucose 6-phosphotransferase | H(+) + alpha-D-glucose 6-phosphate(2-) + ADP <=> ATP + alpha-D-glucose | intracellular | 2.7.1.1, 2.7.1.2 | LKI_08910 | -
alpha-D-Glucose 6-phosphate phosphohydrolase | H2O + alpha-D-glucose 6-phosphate(2-) <=> phosphate + alpha-D-glucose | intracellular | 3.1.3.9 | LKI_08910 | -
Galactan galactohydrolase | H2O + galactan <=> galactan + D-galactopyranose | intracellular | 3.2.1.23 | LKI_00730 | -
UDP-D-galactopyranose furanomutase | UDP-alpha-D-galactose <=> UDP-alpha-D-galactofuranose | intracellular | 5.4.99.9 | MetaCyc_GJOL_1858_MONOMER | -
Protein-N(pai)-phosphohistidine:sugar N(pai)-phosphotransferase | 2 H(+) + galactitol 1-phosphate + Protein histidine <=> galactitol + Protein N(pi)-phospho-L-histidine | intracellular | 2.7.1.69 | LKI_08515 or LKI_08520 or LKI_08525 | -
Protein-N(pai)-phosphohistidine:N-Acetyl-D-galactosamine N(pai)-phosphotransferase | 2 H(+) + Protein histidine + N-acetyl-D-galactosamine 6-phosphate <=> N-acetyl-D-galactosamine + Protein N(pi)-phospho-L-histidine | intracellular | 2.7.1.69 | LKI_09950 | -
Protein-N(pai)-phosphohistidine:D-Galactosamine N(pai)-phosphotransferase | 2 H(+) + D-galactosamine 6-phosphate + Protein histidine <=> Protein N(pi)-phospho-L-histidine + D-Chondrosamine | intracellular | 2.7.1.69 | LKI_09950 | -
Stachyose fructohydrolase | stachyose + H2O <=> beta-D-fructofuranose + manninotriose | intracellular | 3.2.1.26 | LKI_09030 or LKI_10506 | -
Raffinose fructohydrolase | H2O + raffinose <=> melibiose + beta-D-fructofuranose | intracellular | 3.2.1.26 | LKI_09030 or LKI_10506 | -
sucrose glucohydrolase | sucrose + H2O <=> beta-D-fructofuranose + D-glucopyranose | intracellular | 3.2.1.10, 3.2.1.20, 3.2.1.26, 3.2.1.48 | LKI_00785 or LKI_01365 or LKI_07170 or LKI_10000 | -
N-acetyl-D-galactosamine 6-phosphate amidohydrolase | H2O + N-acetyl-D-galactosamine 6-phosphate <=> acetate + D-galactosamine 6-phosphate | intracellular | 3.5.1.25 | MetaCyc_GJOL_1587_MONOMER | -